One subsystem of Generated by homology with MetaCyc database (JunGeng/Microbiota-D3), a genome-scale metabolic model of Anaerostipes caccae L1-92: 3 reactions and 4 genes.

- 2 acetyl-CoA <-> acetoacetyl-CoA + CoA in the system. acetyl-CoA C-acetyltransferase;acetoacetyl-CoA thiolase;acetyl-CoA acetyltransferase;acetoacetyl-CoA beta-ketothiolase (EC 2.3.1.9), encoded by WP_006565767.1.
- NAD+ + (S)-3-hydroxybutanoyl-CoA <-> acetoacetyl-CoA + NADH + H+ in the system. (S)-3-hydroxybutyryl-CoA dehydrogenase;hydroxybutyryl-coA dehydrogenase;(S)-3-hydroxybutanoyl-CoA dehydrogeanse (EC 1.1.1.35), encoded by WP_006565765.1.
- (S)-3-hydroxybutanoyl-CoA <-> crotonyl-CoA + H2O in the system. crotonyl-CoA hydratase;(S)-3-hydroxybutanoyl-CoA hydratase;crotonase;(S)-3-hydroxybutanoyl-CoA hydro-lyase (crotonoyl-CoA-forming);3-hydroxybutyryl-CoA dehydratase (EC 4.2.1.150), encoded by LCQ53_RS00525 [WP_006565766.1] or WP_039947047.1.

Genes: WP_006565767.1, LCQ53_RS00525, WP_039947047.1, WP_006565765.1

Subsystem: glutaryl-CoA degradation